Glycerophospholipid metabolism in Escherichia coli P0301904 3 (part 2 of 2)
Subsystem of AGORA2 Escherichia coli P0301904 3, a genome-scale metabolic model of Escherichia coli P0301904 3, version 2.01. It holds 191 reactions and 27 genes.

- Water + Phosphatidylglycerophosphate (14-methyl-hexadecanoyl, anteiso-C17) => Phosphatidylglycerol (14-methyl-hexadecanoyl, anteiso-C17) + hydrogenphosphate in the cytosol. anteisoheptadecanoyl-Phosphatidylglycerophosphate phosphohydrolase (EC 3.1.3.27), encoded by ECP03019043_RS20650 or ECP03019043_RS16155.
- CDP-1,2-dianteisoheptadecanoylglycerol (14-methyl-hexadecanoyl, anteiso-C17) + L-serine => CMP + proton + Phosphatidylserine (14-methyl-hexadecanoyl, anteiso-C17) in the cytosol. anteisoheptadecanoyl-CDPdiacylglycerol-serine O-phosphatidyltransferase (EC 2.7.8.8), encoded by ECP03019043_RS09915.
- proton + Phosphatidylserine (14-methyl-hexadecanoyl, anteiso-C17) => Carbon dioxide + Phosphatidylethanolamine (14-methyl-hexadecanoyl, anteiso-C17) in the cytosol. anteisoheptadecanoyl-phosphatidylserine decarboxylase (EC 4.1.1.65), encoded by ECP03019043_RS01470.
- Glycerol 3-phosphate + proton + fa1coa,Iso-C14:0 CoA Isotetradecanoyl-CoA => 1-isotetradecanoyl-sn-glycerol 3-phosphate (12-methyl-tridecanoyl, iso-C14) + Coenzyme A in the cytosol. isotetradecanoyl-glycerol-3-phosphate O-acyltransferase (EC 2.3.1.15), encoded by ECP03019043_RS02070 or (ECP03019043_RS06910 and ECP03019043_RS17140).
- 1-isotetradecanoyl-sn-glycerol 3-phosphate (12-methyl-tridecanoyl, iso-C14) + fa1coa,Iso-C14:0 CoA Isotetradecanoyl-CoA => Coenzyme A + proton + 1,2-diisotetradecanoyl-sn-glycerol 3-phosphate (12-methyl-tridecanoyl, iso-C14) in the cytosol. isotetradecanoyl-1-acylglycerol-3-phosphate O-acyltransferase (EC 2.3.1.51), encoded by ECP03019043_RS07085.
- CTP + proton + 1,2-diisotetradecanoyl-sn-glycerol 3-phosphate (12-methyl-tridecanoyl, iso-C14) => CDP-1,2-diisotetradecanoylglycerol (12-methyl-tridecanoyl, iso-C14) + Diphosphate in the cytosol. isotetradecanoyl-phosphatidate cytidylyltransferase (EC 2.7.7.41), encoded by ECP03019043_RS21880.
- CDP-1,2-diisotetradecanoylglycerol (12-methyl-tridecanoyl, iso-C14) + Glycerol 3-phosphate => CMP + proton + Phosphatidylglycerophosphate (12-methyltridecanoyl, iso-C14) in the cytosol. isotetradecanoyl-CDPdiacylglycerolsn-glycerol-3-phosphate 3-phosphatidyltransferase (EC 2.7.8.5), encoded by ECP03019043_RS13085.
- Water + Phosphatidylglycerophosphate (12-methyltridecanoyl, iso-C14) => Phosphatidylglycerol (12-methyltridecanoyl, iso-C14) + hydrogenphosphate in the cytosol. isotetradecanoyl-Phosphatidylglycerophosphate phosphohydrolase (EC 3.1.3.27), encoded by ECP03019043_RS20650 or ECP03019043_RS16155.
- CDP-1,2-diisotetradecanoylglycerol (12-methyl-tridecanoyl, iso-C14) + L-serine => CMP + proton + Phosphatidylserine (12-methyl-tridecanoyl, iso-C14) in the cytosol. isotetradecanoyl-CDPdiacylglycerol-serine O-phosphatidyltransferase (EC 2.7.8.8), encoded by ECP03019043_RS09915.
- proton + Phosphatidylserine (12-methyl-tridecanoyl, iso-C14) => Carbon dioxide + Phosphatidylethanolamine (12-methyl-tridecanoyl, iso-C14) in the cytosol. isotetradecanoyl-phosphatidylserine decarboxylase (EC 4.1.1.65), encoded by ECP03019043_RS01470.
- Glycerol 3-phosphate + proton + fa3coa,Iso-C15:0 CoA Isopentadecanoyl-CoA => 1-isopentadecanoyl-sn-glycerol 3-phosphate (13-methyl-tetradecanoyl, iso-C15) + Coenzyme A in the cytosol. isopentadecanoyl-glycerol-3-phosphate O-acyltransferase (EC 2.3.1.15), encoded by ECP03019043_RS02070 or (ECP03019043_RS17140 and ECP03019043_RS06910).
- 1-isopentadecanoyl-sn-glycerol 3-phosphate (13-methyl-tetradecanoyl, iso-C15) + fa3coa,Iso-C15:0 CoA Isopentadecanoyl-CoA => Coenzyme A + proton + 1,2-diisopentadecanoyl-sn-glycerol 3-phosphate (13-methyl-tetradecanoyl, iso-C15) in the cytosol. isopentadecanoyl-1-acylglycerol-3-phosphate O-acyltransferase (EC 2.3.1.51), encoded by ECP03019043_RS07085.
- CTP + proton + 1,2-diisopentadecanoyl-sn-glycerol 3-phosphate (13-methyl-tetradecanoyl, iso-C15) => CDP-1,2-diisopentadecanoylglycerol (13-methyl-tetradecanoyl, iso-C15) + Diphosphate in the cytosol. isopentadecanoyl-phosphatidate cytidylyltransferase (EC 2.7.7.41), encoded by ECP03019043_RS21880.
- CDP-1,2-diisopentadecanoylglycerol (13-methyl-tetradecanoyl, iso-C15) + Glycerol 3-phosphate => CMP + proton + Phosphatidylglycerophosphate (13-methyltetradecanoyl, iso-C15) in the cytosol. isopentadecanoyl-CDPdiacylglycerolsn-glycerol-3-phosphate 3-phosphatidyltransferase (EC 2.7.8.5), encoded by ECP03019043_RS13085.
- Water + Phosphatidylglycerophosphate (13-methyltetradecanoyl, iso-C15) => Phosphatidylglycerol (13-methyltetradecanoyl, iso-C15) + hydrogenphosphate in the cytosol. isopentadecanoyl-Phosphatidylglycerophosphate phosphohydrolase (EC 3.1.3.27), encoded by ECP03019043_RS20650 or ECP03019043_RS16155.
- CDP-1,2-diisopentadecanoylglycerol (13-methyl-tetradecanoyl, iso-C15) + L-serine => CMP + proton + Phosphatidylserine (13-methyl-tetradecanoyl, iso-C15) in the cytosol. isopentadecanoyl-CDPdiacylglycerol-serine O-phosphatidyltransferase (EC 2.7.8.8), encoded by ECP03019043_RS09915.
- proton + Phosphatidylserine (13-methyl-tetradecanoyl, iso-C15) => Carbon dioxide + Phosphatidylethanolamine (13-methyl-tetradecanoyl, iso-C15) in the cytosol. isopentadecanoyl-phosphatidylserine decarboxylase (EC 4.1.1.65), encoded by ECP03019043_RS01470.
- Glycerol 3-phosphate + proton + fa6coa,Iso-C16:0 CoA Isohexadecanoyl-CoA => 1-isohexadecanoyl-sn-glycerol 3-phosphate (14-methyl-pentadecanoyl, iso-C16) + Coenzyme A in the cytosol. isohexadecanoyl-glycerol-3-phosphate O-acyltransferase (EC 2.3.1.15), encoded by ECP03019043_RS02070 or (ECP03019043_RS17140 and ECP03019043_RS06910).
- 1-isohexadecanoyl-sn-glycerol 3-phosphate (14-methyl-pentadecanoyl, iso-C16) + fa6coa,Iso-C16:0 CoA Isohexadecanoyl-CoA => Coenzyme A + proton + 1,2-diisohexadecanoyl-sn-glycerol 3-phosphate (14-methyl-pentadecanoyl, iso-C16) in the cytosol. isohexadecanoyl-1-acylglycerol-3-phosphate O-acyltransferase (EC 2.3.1.51), encoded by ECP03019043_RS07085.
- CTP + proton + 1,2-diisohexadecanoyl-sn-glycerol 3-phosphate (14-methyl-pentadecanoyl, iso-C16) => CDP-1,2-diisohexadecanoylglycerol (14-methyl-pentadecanoyl, iso-C16) + Diphosphate in the cytosol. isohexadecanoyl-phosphatidate cytidylyltransferase (EC 2.7.7.41), encoded by ECP03019043_RS21880.
- CDP-1,2-diisohexadecanoylglycerol (14-methyl-pentadecanoyl, iso-C16) + Glycerol 3-phosphate => CMP + proton + Phosphatidylglycerophosphate (14-methylpentadecanoyl, iso-C16) in the cytosol. isohexadecanoyl-CDPdiacylglycerolsn-glycerol-3-phosphate 3-phosphatidyltransferase (EC 2.7.8.5), encoded by ECP03019043_RS13085.
- Water + Phosphatidylglycerophosphate (14-methylpentadecanoyl, iso-C16) => Phosphatidylglycerol (14-methylpentadecanoyl, iso-C16) + hydrogenphosphate in the cytosol. isohexadecanoyl-Phosphatidylglycerophosphate phosphohydrolase (EC 3.1.3.27), encoded by ECP03019043_RS20650 or ECP03019043_RS16155.
- CDP-1,2-diisohexadecanoylglycerol (14-methyl-pentadecanoyl, iso-C16) + L-serine => CMP + proton + Phosphatidylserine (14-methyl-pentadecanoyl, iso-C16) in the cytosol. isohexadecanoyl-CDPdiacylglycerol-serine O-phosphatidyltransferase (EC 2.7.8.8), encoded by ECP03019043_RS09915.
- proton + Phosphatidylserine (14-methyl-pentadecanoyl, iso-C16) => Carbon dioxide + Phosphatidylethanolamine (14-methyl-pentadecanoyl, iso-C16) in the cytosol. isohexadecanoyl-phosphatidylserine decarboxylase (EC 4.1.1.65), encoded by ECP03019043_RS01470.
- Glycerol 3-phosphate + fa11coa, Iso-C17:0 CoA Isoheptadecanoyl-CoA => 1-isoheptadecanoyl-sn-glycerol 3-phosphate (15-methyl-hexadecanoyl, iso-C17) + Coenzyme A in the cytosol. isoheptadecanoyl-glycerol-3-phosphate O-acyltransferase (EC 2.3.1.15), encoded by ECP03019043_RS02070 or (ECP03019043_RS17140 and ECP03019043_RS06910).
- 1-isoheptadecanoyl-sn-glycerol 3-phosphate (15-methyl-hexadecanoyl, iso-C17) + fa11coa, Iso-C17:0 CoA Isoheptadecanoyl-CoA => Coenzyme A + 1,2-diisoheptadecanoyl-sn-glycerol 3-phosphate (15-methyl-hexadecanoyl, iso-C17) in the cytosol. isoheptadecanoyl-1-acylglycerol-3-phosphate O-acyltransferase (EC 2.3.1.51), encoded by ECP03019043_RS07085.
- CTP + proton + 1,2-diisoheptadecanoyl-sn-glycerol 3-phosphate (15-methyl-hexadecanoyl, iso-C17) => CDP-1,2-diisoheptadecanoylglycerol (15-methyl-hexadecanoyl, iso-C17) + Diphosphate in the cytosol. isoheptadecanoyl-phosphatidate cytidylyltransferase (EC 2.7.7.41), encoded by ECP03019043_RS21880.
- CDP-1,2-diisoheptadecanoylglycerol (15-methyl-hexadecanoyl, iso-C17) + Glycerol 3-phosphate => CMP + proton + Phosphatidylglycerophosphate (15-methyl-hexadecanoyl, iso-C17) in the cytosol. isoheptadecanoyl-CDPdiacylglycerolsn-glycerol-3-phosphate 3-phosphatidyltransferase (EC 2.7.8.5), encoded by ECP03019043_RS13085.
- Water + Phosphatidylglycerophosphate (15-methyl-hexadecanoyl, iso-C17) => Phosphatidylglycerol (15-methyl-hexadecanoyl, iso-C17) + hydrogenphosphate in the cytosol. isoheptadecanoyl-Phosphatidylglycerophosphate phosphohydrolase (EC 3.1.3.27), encoded by ECP03019043_RS20650 or ECP03019043_RS16155.
- CDP-1,2-diisoheptadecanoylglycerol (15-methyl-hexadecanoyl, iso-C17) + L-serine => CMP + proton + Phosphatidylserine (15-methyl-hexadecanoyl, iso-C17) in the cytosol. isoheptadecanoyl-CDPdiacylglycerol-serine O-phosphatidyltransferase (EC 2.7.8.8), encoded by ECP03019043_RS09915.
- proton + Phosphatidylserine (15-methyl-hexadecanoyl, iso-C17) => Carbon dioxide + Phosphatidylethanolamine (15-methyl-hexadecanoyl, iso-C17) in the cytosol. isoheptadecanoyl-phosphatidylserine decarboxylase (EC 4.1.1.65), encoded by ECP03019043_RS01470.
- CTP + Glycerol 3-phosphate + proton => CDPglycerol + Diphosphate in the cytosol. glycerol-3-phosphate cytidylyltransferase (EC 2.7.7.39), encoded by ECP03019043_RS21540.
- Glycerol 3-phosphate + Nicotinamide adenine dinucleotide <=> Dihydroxyacetone phosphate + proton + Nicotinamide adenine dinucleotide - reduced in the cytosol. Glycerol-3-Phosphate Dehydrogenase (NAD) (EC 1.1.1.94), encoded by ECP03019043_RS04295.
- Dihydroxyacetone phosphate + Water => glycerone + hydrogenphosphate in the cytosol. Alkaline Phosphatase (EC 3.1.3.1), encoded by ECP03019043_RS20820.
- Glycerol 3-phosphate + Nicotinamide adenine dinucleotide phosphate => Dihydroxyacetone phosphate + proton + Nicotinamide adenine dinucleotide phosphate - reduced in the cytosol. glycerol-3-phosphate dehydrogenase (NADP) (EC 1.1.1.94), encoded by ECP03019043_RS04295.
- Glycerol 3-phosphate + Ubiquinone-8 => Dihydroxyacetone phosphate + Ubiquinol-8 in the cytosol. glycerol-3-phosphate dehydrogenase (ubiquinone-8) (EC 1.1.99.5), encoded by ECP03019043_RS05180 or (ECP03019043_RS11530 and ECP03019043_RS11525).
- Glycerol 3-phosphate + Menaquinone 8 => Dihydroxyacetone phosphate + Menaquinol 8 in the cytosol. glycerol-3-phosphate dehydrogenase (menaquinone-8) (EC 1.1.99.5), encoded by ECP03019043_RS05180 or (ECP03019043_RS11525 and ECP03019043_RS11530).
- 2-Demethylmenaquinone 8 + Glycerol 3-phosphate => 2-Demethylmenaquinol 8 + Dihydroxyacetone phosphate in the cytosol. glycerol-3-phosphate dehydrogenase (demethylmenaquinone-8) (EC 1.1.99.5), encoded by ECP03019043_RS05180 or (ECP03019043_RS11525 and ECP03019043_RS11530).
- Flavin adenine dinucleotide oxidized + Glycerol 3-phosphate => Dihydroxyacetone phosphate + Flavin adenine dinucleotide reduced in the cytosol. glycerol 3 phosphate dehydrogenase FAD irreversible, encoded by ECP03019043_RS11525 or ECP03019043_RS05180 or ECP03019043_RS11530.
- CDP-1,2-ditetradecanoylglycerol + L-serine => CMP + proton + phosphatidylserine (ditetradecanoyl, n-C14:0) in the cytosol. Phosphatidylserine syntase (n-C14:0) (EC 2.7.8.8), encoded by ECP03019043_RS09915.
- proton + phosphatidylserine (ditetradecanoyl, n-C14:0) => Carbon dioxide + phosphatidylethanolamine (ditetradecanoyl, n-C14:0) in the cytosol. Phosphatidylserine decarboxylase (n-C14:0) (EC 4.1.1.65), encoded by ECP03019043_RS01470.
- ATP + Coenzyme A + Pimelate => AMP + Pimeloyl-CoA + Diphosphate in the cytosol. 6-carboxyhexanoate-CoA ligase (EC 6.2.1.14), no gene assigned.
- 1,2-Diacyl-sn-glycerol (didodecanoyl, n-C12:0) + ATP => ADP + proton + 1,2-didodecanoyl-sn-glycerol 3-phosphate in the cytosol. diacylglycerol kinase (n-C12:0) (EC 2.7.1.107), encoded by ECP03019043_RS02065.
- 1,2-Diacyl-sn-glycerol (ditetradecanoyl, n-C14:0) + ATP => ADP + proton + 1,2-ditetradecanoyl-sn-glycerol 3-phosphate in the cytosol. diacylglycerol kinase (n-C14:0) (EC 2.7.1.107), encoded by ECP03019043_RS02065.
- 1,2-Diacyl-sn-glycerol (ditetradec-7-enoyl, n-C14:1) + ATP => ADP + proton + 1,2-ditetradec-7-enoyl-sn-glycerol 3-phosphate in the cytosol. diacylglycerol kinase (n-C14:1) (EC 2.7.1.107), encoded by ECP03019043_RS02065.
- 1,2-Diacyl-sn-glycerol (dihexadecanoyl, n-C16:0) + ATP => ADP + proton + 1,2-dihexadecanoyl-sn-glycerol 3-phosphate in the cytosol. diacylglycerol kinase (n-C16:0) (EC 2.7.1.107), encoded by ECP03019043_RS02065.
- 1,2-Diacyl-sn-glycerol (dihexadec-9-enoyl, n-C16:1) + ATP => ADP + proton + 1,2-dihexadec-9-enoyl-sn-glycerol 3-phosphate in the cytosol. diacylglycerol kinase (n-C16:1) (EC 2.7.1.107), encoded by ECP03019043_RS02065.
- 1,2-Diacyl-sn-glycerol (dioctadecanoyl, n-C18:0) + ATP => ADP + proton + 1,2-dioctadecanoyl-sn-glycerol 3-phosphate in the cytosol. diacylglycerol kinase (n-C18:0) (EC 2.7.1.107), encoded by ECP03019043_RS02065.
- 1,2-Diacyl-sn-glycerol (dioctadec-11-enoyl, n-C18:1) + ATP => ADP + proton + 1,2-dioctadec-11-enoyl-sn-glycerol 3-phosphate in the cytosol. diacylglycerol kinase (n-C18:1) (EC 2.7.1.107), encoded by ECP03019043_RS02065.
- sn-Glycero-3-phosphocholine + Water => Choline + Glycerol 3-phosphate + proton in the cytosol. Glycerophosphodiester Phosphodiesterase (Glycerophosphocholine) (EC 3.1.4.2, 3.1.4.46), encoded by ECP03019043_RS05085 or ECP03019043_RS11540.
- 1,2-Dianteisoheptadecanoyl-sn-glycerol + ATP => ADP + proton + 1,2-dianteisoheptadecanoyl-sn-glycerol 3-phosphate (14-methyl-hexadecanoyl, anteiso-C17) in the cytosol. anteisoheptadecanoyl-Diacylglycerol kinase (EC 2.7.1.107), encoded by ECP03019043_RS02065.
- 1,2-Dianteisopentadecanoyl-sn-glycerol + ATP => ADP + proton + 1,2-dianteisopentadecanoyl-sn-glycerol 3-phosphate (12-methyl-tetradecanoyl, anteiso-C15) in the cytosol. anteisopentadecanoyl-Diacylglycerol kinase (EC 2.7.1.107), encoded by ECP03019043_RS02065.
- 1,2-Diisoheptadecanoyl-sn-glycerol + ATP => ADP + proton + 1,2-diisoheptadecanoyl-sn-glycerol 3-phosphate (15-methyl-hexadecanoyl, iso-C17) in the cytosol. isoheptadecanoyl-Diacylglycerol kinase (EC 2.7.1.107), encoded by ECP03019043_RS02065.
- 1,2-Diisohexadecanoyl-sn-glycerol + ATP => ADP + proton + 1,2-diisohexadecanoyl-sn-glycerol 3-phosphate (14-methyl-pentadecanoyl, iso-C16) in the cytosol. isohexadecanoyl-Diacylglycerol kinase (EC 2.7.1.107), encoded by ECP03019043_RS02065.
- 1,2-Diisopentadecanoyl-sn-glycerol + ATP => ADP + proton + 1,2-diisopentadecanoyl-sn-glycerol 3-phosphate (13-methyl-tetradecanoyl, iso-C15) in the cytosol. isopentadecanoyl-Diacylglycerol kinase (EC 2.7.1.107), encoded by ECP03019043_RS02065.
- 1,2-Diisotetradecanoyl-sn-glycerol + ATP => ADP + proton + 1,2-diisotetradecanoyl-sn-glycerol 3-phosphate (12-methyl-tridecanoyl, iso-C14) in the cytosol. isotetradecanoyl-Diacylglycerol kinase (EC 2.7.1.107), encoded by ECP03019043_RS02065.
- 1-Acyl-sn-glycero-3-phosphoethanolamine (n-C12:0) + Water => laurate + sn-Glycero-3-phosphoethanolamine + proton in the cytosol. Lysophospholipase L1 (2-acylglycerophosphoethanolamine, n-C12:0) (EC 3.1.1.5), encoded by ECP03019043_RS03130.
- sn-Glycero-3-phosphoethanolamine + Water => Ethanolamine + Glycerol 3-phosphate + proton in the cytosol. Glycerophosphodiester phosphodiesterase (Glycerophosphoethanolamine) (EC 3.1.4.46), encoded by ECP03019043_RS05085 or ECP03019043_RS11540.
- 1-Acyl-sn-glycero-3-phosphoethanolamine (n-C14:0) + Water => sn-Glycero-3-phosphoethanolamine + proton + tetradecanoate (n-C14:0) in the cytosol. Lysophospholipase L1 (2-acylglycerophosphoethanolamine, n-C14:0) (EC 3.1.1.5), encoded by ECP03019043_RS03130.
- 1-Acyl-sn-glycero-3-phosphoethanolamine (n-C14:1) + Water => sn-Glycero-3-phosphoethanolamine + proton + tetradecenoate (n-C14:1) in the cytosol. Lysophospholipase L1 (2-acylglycerophosphoethanolamine, n-C14:1) (EC 3.1.1.5), encoded by ECP03019043_RS03130.
- 1-Acyl-sn-glycero-3-phosphoethanolamine (n-C16:0) + Water => sn-Glycero-3-phosphoethanolamine + proton + Hexadecanoate (n-C16:0) in the cytosol. Lysophospholipase L1 (2-acylglycerophosphoethanolamine, n-C16:0) (EC 3.1.1.5), encoded by ECP03019043_RS03130.
- 1-Acyl-sn-glycero-3-phosphoethanolamine (n-C16:1) + Water => sn-Glycero-3-phosphoethanolamine + proton + Hexadecenoate (n-C16:1) in the cytosol. Lysophospholipase L1 (2-acylglycerophosphoethanolamine, n-C16:1) (EC 3.1.1.5), encoded by ECP03019043_RS03130.
- 1-Acyl-sn-glycero-3-phosphoethanolamine (n-C18:0) + Water => sn-Glycero-3-phosphoethanolamine + proton + octadecanoate (n-C18:0) in the cytosol. Lysophospholipase L1 (2-acylglycerophosphoethanolamine, n-C18:0) (EC 3.1.1.5), encoded by ECP03019043_RS03130.
- 1-Acyl-sn-glycero-3-phosphoethanolamine (n-C18:1) + Water => sn-Glycero-3-phosphoethanolamine + proton + octadecenoate (n-C18:1) in the cytosol. Lysophospholipase L1 (2-acylglycerophosphoethanolamine, n-C18:1) (EC 3.1.1.5), encoded by ECP03019043_RS03130.
- 1-Acyl-sn-glycero-3-phosphoglycerol (n-C12:0) + Water => laurate + Glycerophosphoglycerol + proton in the cytosol. Lysophospholipase L1 (2-acylglycerophosphoglycerol, n-C12:0) (EC 3.1.1.5), encoded by ECP03019043_RS03130.
- Glycerophosphoglycerol + Water => Glycerol 3-phosphate + Glycerol + proton in the cytosol. Glycerophosphodiester phosphodiesterase (Glycerophosphoglycerol) (EC 3.1.4.46), encoded by ECP03019043_RS05085 or ECP03019043_RS11540.
- 1-Acyl-sn-glycero-3-phosphoglycerol (n-C14:0) + Water => Glycerophosphoglycerol + proton + tetradecanoate (n-C14:0) in the cytosol. Lysophospholipase L1 (2-acylglycerophosphoglycerol, n-C14:0) (EC 3.1.1.5), encoded by ECP03019043_RS03130.
- 1-Acyl-sn-glycero-3-phosphoglycerol (n-C14:1) + Water => Glycerophosphoglycerol + proton + tetradecenoate (n-C14:1) in the cytosol. Lysophospholipase L1 (2-acylglycerophosphoglycerol, n-C14:1) (EC 3.1.1.5), encoded by ECP03019043_RS03130.
- 1-Acyl-sn-glycero-3-phosphoglycerol (n-C16:0) + Water => Glycerophosphoglycerol + proton + Hexadecanoate (n-C16:0) in the cytosol. Lysophospholipase L1 (2-acylglycerophosphoglycerol, n-C16:0) (EC 3.1.1.5), encoded by ECP03019043_RS03130.
- 1-Acyl-sn-glycero-3-phosphoglycerol (n-C16:1) + Water => Glycerophosphoglycerol + proton + Hexadecenoate (n-C16:1) in the cytosol. Lysophospholipase L1 (2-acylglycerophosphoglycerol, n-C16:1) (EC 3.1.1.5), encoded by ECP03019043_RS03130.
- 1-Acyl-sn-glycero-3-phosphoglycerol (n-C18:0) + Water => Glycerophosphoglycerol + proton + octadecanoate (n-C18:0) in the cytosol. Lysophospholipase L1 (2-acylglycerophosphoglycerol, n-C18:0) (EC 3.1.1.5), encoded by ECP03019043_RS03130.
- 1-Acyl-sn-glycero-3-phosphoglycerol (n-C18:1) + Water => Glycerophosphoglycerol + proton + octadecenoate (n-C18:1) in the cytosol. Lysophospholipase L1 (2-acylglycerophosphoglycerol, n-C18:1) (EC 3.1.1.5), encoded by ECP03019043_RS03130.
- 2-dodecanoyl-sn-glycerol 3-phosphate + Water => laurate + Glycerol 3-phosphate + 2 proton in the cytosol. Lysophospholipase L2 (2-acylglycerophosphotidate, n-C12:0) (EC 3.1.1.5), encoded by ECP03019043_RS03130.
- 2-tetradecanoyl-sn-glycerol 3-phosphate + Water => Glycerol 3-phosphate + 2 proton + tetradecanoate (n-C14:0) in the cytosol. Lysophospholipase L2 (2-acylglycerophosphotidate, n-C14:0) (EC 3.1.1.5), encoded by ECP03019043_RS03130.
- 2-tetradec-7-enoyl-sn-glycerol 3-phosphate + Water => Glycerol 3-phosphate + 2 proton + tetradecenoate (n-C14:1) in the cytosol. Lysophospholipase L2 (2-acylglycerophosphotidate, n-C14:1) (EC 3.1.1.5), encoded by ECP03019043_RS03130.
- 2-hexadecanoyl-sn-glycerol 3-phosphate + Water => Glycerol 3-phosphate + 2 proton + Hexadecanoate (n-C16:0) in the cytosol. Lysophospholipase L2 (2-acylglycerophosphotidate, n-C16:0) (EC 3.1.1.5), encoded by ECP03019043_RS03130.
- 2-hexadec-9-enoyl-sn-glycerol 3-phosphate + Water => Glycerol 3-phosphate + 2 proton + Hexadecenoate (n-C16:1) in the cytosol. Lysophospholipase L2 (2-acylglycerophosphotidate, n-C16:1) (EC 3.1.1.5), encoded by ECP03019043_RS03130.
- 2-octadecanoyl-sn-glycerol 3-phosphate + Water => Glycerol 3-phosphate + 2 proton + octadecanoate (n-C18:0) in the cytosol. Lysophospholipase L2 (2-acylglycerophosphotidate, n-C18:0) (EC 3.1.1.5), encoded by ECP03019043_RS03130.
- 2-octadec-11-enoyl-sn-glycerol 3-phosphate + Water => Glycerol 3-phosphate + 2 proton + octadecenoate (n-C18:1) in the cytosol. Lysophospholipase L2 (2-acylglycerophosphotidate, n-C18:1) (EC 3.1.1.5), encoded by ECP03019043_RS03130.
- 2-Acyl-sn-glycero-3-phosphoethanolamine (n-C12:0) + Water => laurate + sn-Glycero-3-phosphoethanolamine + proton in the cytosol. Lysophospholipase L2 (2-acylglycerophosphoethanolamine, n-C12:0) (EC 3.1.1.5), encoded by ECP03019043_RS03130.
- 2-Acyl-sn-glycero-3-phosphoethanolamine (n-C14:0) + Water => sn-Glycero-3-phosphoethanolamine + proton + tetradecanoate (n-C14:0) in the cytosol. Lysophospholipase L2 (2-acylglycerophosphoethanolamine, n-C14:0) (EC 3.1.1.5), encoded by ECP03019043_RS03130.
- 2-Acyl-sn-glycero-3-phosphoethanolamine (n-C14:1) + Water => sn-Glycero-3-phosphoethanolamine + proton + tetradecenoate (n-C14:1) in the cytosol. Lysophospholipase L2 (2-acylglycerophosphoethanolamine, n-C14:1) (EC 3.1.1.5), encoded by ECP03019043_RS03130.
- 2-Acyl-sn-glycero-3-phosphoethanolamine (n-C16:0) + Water => sn-Glycero-3-phosphoethanolamine + proton + Hexadecanoate (n-C16:0) in the cytosol. Lysophospholipase L2 (2-acylglycerophosphoethanolamine, n-C16:0) (EC 3.1.1.5), encoded by ECP03019043_RS03130.
- 2-Acyl-sn-glycero-3-phosphoethanolamine (n-C16:1) + Water => sn-Glycero-3-phosphoethanolamine + proton + Hexadecenoate (n-C16:1) in the cytosol. Lysophospholipase L2 (2-acylglycerophosphoethanolamine, n-C16:1) (EC 3.1.1.5), encoded by ECP03019043_RS03130.
- 2-Acyl-sn-glycero-3-phosphoethanolamine (n-C18:0) + Water => sn-Glycero-3-phosphoethanolamine + proton + octadecanoate (n-C18:0) in the cytosol. Lysophospholipase L2 (2-acylglycerophosphoethanolamine, n-C18:0) (EC 3.1.1.5), encoded by ECP03019043_RS03130.
- 2-Acyl-sn-glycero-3-phosphoethanolamine (n-C18:1) + Water => sn-Glycero-3-phosphoethanolamine + proton + octadecenoate (n-C18:1) in the cytosol. Lysophospholipase L2 (2-acylglycerophosphoethanolamine, n-C18:1) (EC 3.1.1.5), encoded by ECP03019043_RS03130.
- 2-Acyl-sn-glycero-3-phosphoglycerol (n-C12:0) + Water => laurate + Glycerophosphoglycerol + proton in the cytosol. Lysophospholipase L2 (2-acylglycerophosphoglycerol, n-C12:0) (EC 3.1.1.5), encoded by ECP03019043_RS03130.
- 2-Acyl-sn-glycero-3-phosphoglycerol (n-C14:0) + Water => Glycerophosphoglycerol + proton + tetradecanoate (n-C14:0) in the cytosol. Lysophospholipase L2 (2-acylglycerophosphoglycerol, n-C14:0) (EC 3.1.1.5), encoded by ECP03019043_RS03130.
- 2-Acyl-sn-glycero-3-phosphoglycerol (n-C14:1) + Water => Glycerophosphoglycerol + proton + tetradecenoate (n-C14:1) in the cytosol. Lysophospholipase L2 (2-acylglycerophosphoglycerol, n-C14:1) (EC 3.1.1.5), encoded by ECP03019043_RS03130.
- 2-Acyl-sn-glycero-3-phosphoglycerol (n-C16:0) + Water => Glycerophosphoglycerol + proton + Hexadecanoate (n-C16:0) in the cytosol. Lysophospholipase L2 (2-acylglycerophosphoglycerol, n-C16:0) (EC 3.1.1.5), encoded by ECP03019043_RS03130.
- 2-Acyl-sn-glycero-3-phosphoglycerol (n-C16:1) + Water => Glycerophosphoglycerol + proton + Hexadecenoate (n-C16:1) in the cytosol. Lysophospholipase L2 (2-acylglycerophosphoglycerol, n-C16:1) (EC 3.1.1.5), encoded by ECP03019043_RS03130.
- 2-Acyl-sn-glycero-3-phosphoglycerol (n-C18:0) + Water => Glycerophosphoglycerol + proton + octadecanoate (n-C18:0) in the cytosol. Lysophospholipase L2 (2-acylglycerophosphoglycerol, n-C18:0) (EC 3.1.1.5), encoded by ECP03019043_RS03130.
- 2-Acyl-sn-glycero-3-phosphoglycerol (n-C18:1) + Water => Glycerophosphoglycerol + proton + octadecenoate (n-C18:1) in the cytosol. Lysophospholipase L2 (2-acylglycerophosphoglycerol, n-C18:1) (EC 3.1.1.5), encoded by ECP03019043_RS03130.